Biosynthesis of vancomycin group antibiotics in Prochlorococcus marinus (strain AS9601)
Subsystem of Path2Models BMID000000140632, a genome-scale metabolic model of Prochlorococcus marinus (strain AS9601). It holds 1 reaction and 1 gene.
The model assigns no subsystems; reactions are grouped by the KEGG pathway of their KEGG reaction, so a group may be only a fragment of its pathway. Arrows are two-way because the pipeline did not curate directions.

- H2O + dTDP-4-dehydro-6-deoxy-alpha-D-glucose <=> dTDP-alpha-D-glucose in the intracellular. dTDPglucose 4,6-hydro-lyase (EC 4.2.1.46), encoded by A9601_14531.